ecoli_k12_genome (kshitijtandon/fisabio-gapseq-workshop): UMP biosynthesis I
Organism: an organism or community that the file does not name
12 reactions and 8 genes.

1. L-Glutamine amidohydrolase, EC 6.3.5.5, 2.7.2.9
   H2O + L-Glutamine -> NH3 + L-Glutamate  (cytosol)
   Genes: NP_414573.1 and NP_414574.1 and NP_416527.1

2. hydrogen-carbonate:L-glutamine amido-ligase (ADP-forming, carbamate-phosphorylating), EC 6.3.5.5, 2.7.2.9
   H2O + 2 ATP + L-Glutamine + H2CO3 -> Phosphate + 2 H+ + 2 ADP + L-Glutamate + Carbamoylphosphate  (cytosol)
   Genes: NP_414573.1 and NP_414574.1

3. Carbamoyl-phosphate:L-aspartate carbamoyltransferase, EC 2.1.3.2
   Carbamoylphosphate + L-Aspartate <-> Phosphate + H+ + N-Carbamoyl-L-aspartate  (cytosol)
   Genes: NP_418666.1

4. (S)-Dihydroorotate amidohydrolase, EC 3.5.2.3
   H2O + S-Dihydroorotate <-> H+ + N-Carbamoyl-L-aspartate  (cytosol)
   Genes: NP_415580.1

5. rxn07456, EC 6.3.5.5, 2.7.2.9
   NH3 + 2 ATP + H2CO3 -> Phosphate + 2 H+ + 2 ADP + Carbamoylphosphate  (cytosol)
   Genes: NP_414573.1 and NP_414574.1

6. (S)-dihydroorotate:quinone oxidoreductase, EC 1.3.5.2
   S-Dihydroorotate + Ubiquinone-8 -> Orotate + Ubiquinol-8  (cytosol)
   Genes: NP_415465.1

7. Orotidine-5'-phosphate:diphosphate phospho-alpha-D-ribosyl-transferase, EC 2.4.2.10
   PRPP + Orotate -> PPi + H+ + Orotidylic acid  (cytosol)
   Genes: NP_418099.1

8. orotidine-5'-phosphate carboxy-lyase (UMP-forming), EC 4.1.1.23
   H+ + Orotidylic acid -> CO2 + UMP  (cytosol)
   Genes: NP_415797.1

9. 5-fluorouridine monophosphate:diphosphate phospho-alpha-D-ribosyl-transferase, EC 2.4.2.10
   PRPP + 5-FU -> PPi + 5-Fluorouridine monophosphate  (cytosol)
   Genes: NP_418099.1

10. dihydroorotate dehydrogenase, EC 1.3.5.2
   S-Dihydroorotate + Menaquinone 7 -> Orotate + mql7  (cytosol)
   Genes: NP_415465.1

11. dihydroorotate dehydrogenase, EC 1.3.5.2
   S-Dihydroorotate + methylmenaquinone 7 -> Orotate + methymenaquinol 7  (cytosol)
   Genes: NP_415465.1

12. (S)-dihydroorotate:quinone oxidoreductase, EC 1.3.5.2
   S-Dihydroorotate + Chinone -> Orotate + Quinol  (cytosol)
   Genes: NP_415465.1

Genes: NP_414573.1, NP_414574.1, NP_416527.1, NP_415797.1, NP_418666.1, NP_418099.1, NP_415580.1, NP_415465.1